One subsystem of 1247414.3 (emmamglass/PATHGENN), a genome-scale metabolic model of Neisseria gonorrhoeae NG-k51.05: 11 reactions and 18 genes.
The model file names no subsystems; reactions are grouped by the subsystem or pathway that their identifiers have in BiGG, VMH, KEGG or MetaCyc, so a group may be only a fragment of its pathway.
Gene identifiers with a prefix, such as ngk:NGK_0887, appear to be sequence matches in KEGG and can belong to other species.

1. Succinate Thiokinase, EC 6.2.1.5
   ATP + CoA + Succinate <=> ADP + Phosphate + Succinyl-CoA  (cytosol)
   Genes: ngk:NGK_0887 or ngk:NGK_0888

2. 2-oxoacid dehydrogenase family protein, EC 2.3.1.61
   Succinyl-CoA + Dihydrolipoamide-E <=> S-Succinyldihydrolipoamide-E + CoA  (cytosol)
   Genes: ngo:NGO0916

3. 2-oxoglutarate dehydrogenase E1 component, putative / oxoglutarate decarboxylase, putative / alpha-ketoglutaric dehydrogenase, putative, EC 1.2.4.2
   3-Carboxy-1-hydroxypropyl-ThPP + Enzyme N6-(lipoyl)lysine <=> TPP + S-Succinyldihydrolipoamide-E  (cytosol)
   Genes: ngk:NGK_0882

4. 2-Oxoglutarate Dehydrogenase E1 Component, Putative / Oxoglutarate Decarboxylase, Putative / Alpha-Ketoglutaric Dehydrogenase, Putative, EC 1.2.4.2
   2-Oxoglutarate + TPP + H+ => 3-Carboxy-1-hydroxypropyl-ThPP + CO2  (cytosol)
   Genes: ngk:NGK_0882

5. Citrate Synthase, EC 2.3.3.1, 2.3.3.16, 2.3.3.3
   H2O + Acetyl-CoA + Oxaloacetate => CoA + H+ + Citrate  (cytosol)
   Genes: ngo:NGO0918 or vtu:IX91_24070

6. Aconitate Hydratase, EC 4.2.1.3, 4.2.1.4
   Citrate <=> H2O + cis-Aconitate  (cytosol)
   Genes: afa:UZ73_16120 or mhas:MHAS_02118 or ngo:NGO1231

7. Aconitate Hydratase, Cytoplasmic, Putative / Citrate Hydro-Lyase/Aconitase, Putative, EC 4.2.1.3
   cis-Aconitate + H2O <=> Isocitrate  (cytosol)
   Genes: afa:UZ73_16120 or mhas:MHAS_02118 or ngo:NGO1231

8. Isocitrate:Nadp+ Oxidoreductase, EC 1.1.1.42
   NADP + Isocitrate <=> NADPH + H+ + Oxalosuccinate  (cytosol)
   Genes: ngk:NGK_0685

9. IDH (ambiguous), EC 1.1.1.42, 4.1.1.-
   Oxalosuccinate + H+ => CO2 + 2-Oxoglutarate  (cytosol)
   Genes: ngk:NGK_0685

10. Complex_II, EC 1.3.5.1
   Q + Succinate <=> Fumarate + QH2  (cytosol)
   Genes: ngo:NGO0923 or ngo:NGO0921 or ngk:NGK_0879 or lhk:LHK_02418 or ngo:NGO0922

11. Fumarate Hydratase, EC 4.2.1.2
   L-Malate <=> H2O + Fumarate  (cytosol)
   Genes: ngk:NGK_2008 or nsi:A6J88_13680 or ngk:NGK_0758

Genes: afa:UZ73_16120, mhas:MHAS_02118, ngo:NGO1231, ngk:NGK_0887, ngk:NGK_0888, ngo:NGO0918, vtu:IX91_24070, ngo:NGO0923, ngo:NGO0921, ngk:NGK_0879, lhk:LHK_02418, ngo:NGO0922, ngo:NGO0916, ngk:NGK_0882, ngk:NGK_2008, nsi:A6J88_13680, ngk:NGK_0758, ngk:NGK_0685

Subsystem: Citrate cycle (TCA cycle)